One subsystem of Path2Models BMID000000142175, a genome-scale metabolic model of Echinicola vietnamensis (strain DSM 17526 / LMG 23754 / KMM 6221): 12 reactions and 11 genes.
The model assigns no subsystems; reactions are grouped by the KEGG pathway of their KEGG reaction, so a group may be only a fragment of its pathway. Arrows are two-way because the pipeline did not curate directions.

1. L-histidine ammonia-lyase (urocanate-forming), EC 4.3.1.3
   NH4(+) + trans-urocanate <=> L-histidine zwitterion  (intracellular)
   Genes: Echvi_0202

2. L-histidinal:NAD+ oxidoreductase, EC 1.1.1.23
   H2O + L-histidinal + NAD(+) <=> 2 H(+) + NADH(2-) + L-histidine zwitterion  (intracellular)
   Genes: Echvi_2459

3. Imidazole acetaldehyde:NAD+ oxidoreductase, EC 1.2.1.3
   2 H(+) + NADH(2-) + imidazole-4-acetate <=> imidazole-4-acetaldehyde + H2O + NAD(+)  (intracellular)
   Genes: Echvi_0481

4. L-Histidinol:NAD+ oxidoreductase, EC 1.1.1.23
   H(+) + NADH(2-) + L-histidinal <=> L-histidinol(1+) + NAD(+)  (intracellular)
   Genes: Echvi_2459

5. L-Histidinol-phosphate phosphohydrolase, EC 3.1.3.15
   L-histidinol(1+) + phosphate <=> L-histidinol phosphate(1-) + H2O  (intracellular)
   Genes: Echvi_2457

6. 5-Amino-2-oxopentanoate:2-oxoglutarate aminotransferase, EC 2.6.1.9
   3-(imidazol-4-yl)-2-oxopropyl phosphate(2-) + L-glutamate <=> L-histidinol phosphate(1-) + 2-oxoglutarate  (intracellular)
   Genes: Echvi_2458 or Echvi_2857

7. 1-(5-phospho-D-ribosyl)-ATP:diphosphate phospho-alpha-D-ribosyl-transferase, EC 2.4.2.17
   ATP + 5-phosphoribosyl diphosphate <=> diphosphate(3-) + 1-(5-phospho-D-ribosyl)-ATP  (intracellular)
   Genes: Echvi_2460

8. Phosphoribosyl-ATP pyrophosphohydrolase, EC 3.6.1.31
   H(+) + diphosphate(3-) + 1-(5-phosphoribosyl)-5'-AMP <=> 1-(5-phospho-D-ribosyl)-ATP + H2O  (intracellular)
   Genes: Echvi_2517

9. D-erythro-1-(Imidazol-4-yl)glycerol 3-phosphate hydro-lyase, EC 4.2.1.19
   3-(imidazol-4-yl)-2-oxopropyl phosphate(2-) + H2O <=> D-erythro-1-(imidazol-4-yl)glycerol 3-phosphate(2-)  (intracellular)
   Genes: Echvi_2457

10. R04558, EC 2.4.2.-, 4.1.3.-
   H(+) + D-erythro-1-(imidazol-4-yl)glycerol 3-phosphate(2-) + 5-amino-1-(5-phospho-D-ribosyl)imidazole-4-carboxamide(2-) + L-glutamate <=> 5-[(5-phospho-1-deoxy-D-ribulos-1-ylimino)methylamino]-1-(5-phospho-D-ribosyl)imidazole-4-carboxamide + L-glutamine zwitterion  (intracellular)
   Genes: Echvi_2516 or Echvi_2514

11. N-(5'-Phospho-D-ribosylformimino)-5-amino-1- (5''-phospho-D-ribosyl)-4-imidazolecarboxamide ketol-isomerase, EC 5.3.1.16
   1-(5-phospho-D-ribosyl)-5-[(5-phospho-D-ribosylamino)methylideneamino]imidazole-4-carboxamide(4-) <=> 5-[(5-phospho-1-deoxy-D-ribulos-1-ylimino)methylamino]-1-(5-phospho-D-ribosyl)imidazole-4-carboxamide  (intracellular)
   Genes: Echvi_2515

12. 1-(5-phospho-D-ribosyl)-AMP 1,6-hydrolase, EC 3.5.4.19
   1-(5-phospho-D-ribosyl)-5-[(5-phospho-D-ribosylamino)methylideneamino]imidazole-4-carboxamide(4-) <=> 1-(5-phosphoribosyl)-5'-AMP + H2O  (intracellular)
   Genes: Echvi_2517

Subsystem: Histidine metabolism